pyruvate fermentation to ethanol III in an organism or community that the file does not name
Subsystem of SRR22360834_bin.7 (ParkinsonLab/Chicken_microbiome), a genome-scale metabolic model of an organism or community that the file does not name. It holds 19 reactions and 3 genes.

reaction | equation | compartment | EC | gene rule | PMID
rxn00543_c0: Ethanol:NAD+ oxidoreductase | NAD + Ethanol <-> H+ + Acetaldehyde + NADH | cytosol | 1.1.1.1 | k141_3816_4961_2403 | -
rxn00171_c0: acetaldehyde:NAD+ oxidoreductase (CoA-acetylating) | NAD + CoA + Acetaldehyde <-> H+ + NADH + Acetyl-CoA | cytosol | 1.2.1.10 | k141_3816_4952_2400 | -
rxn00763_c0: Glycerol:NAD+ oxidoreductase | NAD + Glycerol <-> H+ + NADH + D-Glyceraldehyde | cytosol | 1.1.1.1 | k141_3816_4961_2403 | -
rxn00869_c0: butanal:NAD+ oxidoreductase (CoA-acylating) | NAD + CoA + Butanal <-> H+ + NADH + Butyryl-CoA | cytosol | 1.2.1.57 | k141_3816_4961_2403 | -
rxn01530_c0: Retinol:NAD+ oxidoreductase | NAD + Retinol <-> H+ + NADH + Retinal | cytosol | 1.1.1.1 | k141_3816_4961_2403 | -
rxn01710_c0: Propane-1,3-diol:NAD+ 1-oxidoreductase | H+ + NADH + Propanal <-> NAD + Optal | cytosol | 1.1.1.1 | k141_3816_4961_2403 or k141_676_2412_3560 | -
rxn01902_c0: Phenylethylalcohol:NAD+ oxidoreductase | NAD + 2-phenylethanol <-> H+ + NADH + alpha-Tolualdehyde | cytosol | 1.1.1.1 | k141_3816_4961_2403 | -
rxn02996_c0: 4-Hydroxyphenylethanol:NAD+ oxidoreductase | NAD + Tyrosol <-> H+ + NADH + 4-Hydroxyphenylacetaldehyde | cytosol | 1.1.1.1 | k141_3816_4961_2403 | -
rxn03282_c0: rxn03282 | NAD + 5beta-Cholestane-3alpha,7alpha,26-triol <-> H+ + NADH + 3alpha,7alpha-Dihydroxy-5beta-cholestan-26-al | cytosol | 1.1.1.1 | k141_3816_4961_2403 | -
rxn03333_c0: 3,4-Dihydroxyphenylethyleneglycol:NAD+ oxidoreductase | NAD + 3,4-Dihydroxyphenylethyleneglycol <-> H+ + NADH + 3,4-Dihydroxymandelaldehyde | cytosol | 1.1.1.1 | k141_3816_4961_2403 | -
rxn03955_c0: 3-Methylbutanol:NAD(P) oxidoreductase | NAD + Isoamyl alcohol <-> H+ + NADH + 3-Methylbutanal | cytosol | 1.1.1.1 | k141_3816_4961_2403 | -
rxn04726_c0: 1-hydroxymethylnaphthalene:NAD+ oxidoreductase | NAD + 1-Naphthalenemethanol <-> H+ + NADH + 1-Naphthaldehyde | cytosol | 1.1.1.1 | k141_3816_4961_2403 | -
rxn04736_c0: (2-naphthyl)methanol:NAD+ oxidoreductase | NAD + (2-Naphthyl)methanol <-> H+ + NADH + 2-Naphthaldehyde | cytosol | 1.1.1.1 | k141_3816_4961_2403 | -
rxn04908_c0: Trichloroethanol:NAD+ oxidoreductase | H+ + NADH + Chloral hydrate -> H2O + NAD + Trichloroethanol | cytosol | 1.1.1.1 | k141_3816_4961_2403 | -
rxn11809_c0: alcophosphamide:NAD+ oxidoreductase | H+ + NADH + Aldophosphamide <-> NAD + Alcophosphamide | cytosol | 1.1.1.1 | k141_3816_4961_2403 | -
rxn11834_c0: 2-phenyl-1,3-propanediol monocarbamate:NAD+ oxidoreductase | NAD + 2-Phenyl-1,3-propanediol monocarbamate <-> H+ + NADH + 3-Carbamoyl-2-phenylpropionaldehyde | cytosol | 1.1.1.1 | k141_3816_4961_2403 | -
rxn11838_c0: 4-hydroxy-5-phenyltetrahydro-1,3-oxazin-2-one:NAD+ oxidoreductase | NAD + 4-Hydroxy-5-phenyltetrahydro-1,3-oxazin-2-one <-> H+ + NADH + 5-Phenyl-1,3-oxazinane-2,4-dione | cytosol | 1.1.1.1 | k141_3816_4961_2403 | -
rxn14054_c0: trans-3-Chloro-2-propene-1-ol:NAD+ oxidoreductase | NAD + trans-3-Chloro-2-propene-1-ol <-> H+ + NADH + 3-Chloroallyl aldehyde | cytosol | 1.1.1.1 | k141_3816_4961_2403 | -
rxn14089_c0: cis-3-Chloro-2-propene-1-ol:NAD+ oxidoreductase | NAD + cis-3-Chloro-2-propene-1-ol <-> H+ + NADH + cis-3-Chloroallyl aldehyde | cytosol | 1.1.1.1 | k141_3816_4961_2403 | -